Microbial metabolism in diverse environments - Pseudomonas aeruginosa LESB58 (part 3 of 3)
KEGG pathway pag01120
Organism: Pseudomonas aeruginosa LESB58 (Prokaryotes > Bacteria > other Gammaproteobacteria > Pseudomonas)
Projected from a reference pathway through KEGG orthologs, so not all of it need apply to this organism.

[Further reactions]
O-Phospho-L-serine <=> L-Serine. O-Phospho-L-serine + H2O <=> L-Serine + Orthophosphate (R00582, EC 3.1.3.3). Catalysed by phosphoserine phosphatase: PLES_53461; phosphoserine / homoserine phosphotransferase: thrH (PLES_35721).
(R)-Lactate <=> Pyruvate. (R)-Lactate + NAD+ <=> Pyruvate + NADH + H+ (R00704, EC 1.1.1.28). Catalysed by D-lactate dehydrogenase: ldhA (PLES_43891).
Ethanol <=> Acetaldehyde. Ethanol + NADP+ <=> Acetaldehyde + NADPH + H+ (R00746, EC 1.1.1.2). Catalysed by alcohol dehydrogenase (NADP+): PLES_30291.
Ethanol <=> Acetaldehyde. Ethanol + NAD+ <=> Acetaldehyde + NADH + H+ (R00754, EC 1.1.1.1). Catalysed by S-(hydroxymethyl)glutathione dehydrogenase / alcohol dehydrogenase: adhC; alcohol dehydrogenase, propanol-preferring: adhA (PLES_58221); alcohol / (R,R)-butanediol / aldehyde dehydrogenase: PLES_32081.
D-Fructose 1-phosphate <=> Glycerone phosphate. D-Fructose 1-phosphate <=> Glycerone phosphate + D-Glyceraldehyde (R02568, EC 4.1.2.13). Catalysed by fructose-bisphosphate aldolase, class II: fda.
beta-D-Glucose <=> beta-D-Glucose 6-phosphate. ATP + beta-D-Glucose <=> ADP + beta-D-Glucose 6-phosphate (R01600, EC 2.7.1.2). Catalysed by glucokinase: glk (PLES_18751).
alpha-D-Glucose <=> alpha-D-Glucose 6-phosphate. ATP + alpha-D-Glucose <=> ADP + alpha-D-Glucose 6-phosphate (R01786, EC 2.7.1.2). Catalysed by glucokinase: glk.
D-Glucose 1-phosphate <=> alpha-D-Glucose 6-phosphate (R00959, EC 5.4.2.2). Catalysed by phosphomannomutase / phosphoglucomutase: algC (PLES_57171).
Butanoyl-CoA <=> Crotonoyl-CoA. Butanoyl-CoA + NAD+ <=> Crotonoyl-CoA + NADH + H+ (R01171, EC 1.3.1.44). Catalysed by enoyl-[acyl-carrier protein] reductase / trans-2-enoyl-CoA reductase (NAD+): PLES_21131.
Butanoyl-CoA <=> Crotonoyl-CoA. Butanoyl-CoA + FAD <=> FADH2 + Crotonoyl-CoA (R01175, EC 1.3.8.1). Catalysed by butyryl-CoA dehydrogenase: PLES_27421.
Benzoyl phosphate <=> Benzoate. Benzoyl phosphate + H2O <=> Benzoate + Orthophosphate (R01421, EC 3.6.1.7). Catalysed by acylphosphatase: PLES_43601.
Pyridoxamine <=> Pyridoxal. Pyridoxamine + H2O + Oxygen <=> Pyridoxal + Ammonia + Hydrogen peroxide (R01710, EC 1.4.3.5). Catalysed by pyridoxamine 5'-phosphate oxidase: pdxH (PLES_42741).
Pyridoxine <=> Pyridoxal. Pyridoxine + Oxygen <=> Pyridoxal + Hydrogen peroxide (R01711, EC 1.4.3.5). Catalysed by pyridoxamine 5'-phosphate oxidase: pdxH.
L-Homoserine <=> O-Phospho-L-homoserine. ATP + L-Homoserine <=> ADP + O-Phospho-L-homoserine (R01771, EC 2.7.1.39). Catalysed by phosphoserine / homoserine phosphotransferase: thrH; homoserine kinase type II: thrB (PLES_58911).
O-Phospho-L-homoserine <=> L-Threonine. O-Phospho-L-homoserine + H2O <=> L-Threonine + Orthophosphate (R01466, EC 4.2.3.1). Catalysed by threonine synthase: thrC (PLES_12451).
L-Threonine <=> Glycine. L-Threonine <=> Glycine + Acetaldehyde (R00751, EC 4.1.2.48). Catalysed by threonine aldolase: PLES_44141, ltaA (PLES_58081).
L-Homoserine <=> L-Aspartate 4-semialdehyde. L-Homoserine + NAD+ <=> L-Aspartate 4-semialdehyde + NADH + H+ (R01773, EC 1.1.1.3). Catalysed by homoserine dehydrogenase: hom (PLES_12441).
L-Homoserine <=> L-Aspartate 4-semialdehyde. L-Homoserine + NADP+ <=> L-Aspartate 4-semialdehyde + NADPH + H+ (R01775, EC 1.1.1.3). Catalysed by homoserine dehydrogenase: hom.
L-Homoserine <=> O-Succinyl-L-homoserine. Succinyl-CoA + L-Homoserine <=> CoA + O-Succinyl-L-homoserine (R01777, EC 2.3.1.46). Catalysed by homoserine O-acetyltransferase/O-succinyltransferase: metX (PLES_03871).
(4R,7R)-4-Isopropenyl-7-methyl-2-oxo-oxepanone <=> (3R)-6-Hydroxy-3-isopropenyl-heptanoate. (4R,7R)-4-Isopropenyl-7-methyl-2-oxo-oxepanone + H2O <=> (3R)-6-Hydroxy-3-isopropenyl-heptanoate (R06390, EC 3.1.1.83). Catalysed by epsilon-lactone hydrolase: PLES_32231.
epsilon-Caprolactone <=> 6-Hydroxyhexanoic acid. epsilon-Caprolactone + H2O <=> 6-Hydroxyhexanoic acid (R03751, EC 3.1.1.83). Catalysed by epsilon-lactone hydrolase: PLES_32231.
4-Hydroxyphenylacetate <=> 3,4-Dihydroxyphenylacetate. 4-Hydroxyphenylacetate + Oxygen + NADH + H+ <=> 3,4-Dihydroxyphenylacetate + NAD+ + H2O (R02698, EC 1.14.14.9). Catalysed by 4-hydroxyphenylacetate 3-monooxygenase: hpaA (PLES_08851); flavin reductase (NADH): hpaC (PLES_08841).
N-Succinyl-LL-2,6-diaminoheptanedioate <=> LL-2,6-Diaminoheptanedioate. N-Succinyl-LL-2,6-diaminoheptanedioate + H2O <=> Succinate + LL-2,6-Diaminoheptanedioate (R02734, EC 3.5.1.18). Catalysed by succinyl-diaminopimelate desuccinylase: dapE (PLES_41591).
LL-2,6-Diaminoheptanedioate <=> meso-2,6-Diaminoheptanedioate (R02735, EC 5.1.1.7). Catalysed by diaminopimelate epimerase: dapF (PLES_56731).
meso-2,6-Diaminoheptanedioate <=> L-Lysine. meso-2,6-Diaminoheptanedioate <=> L-Lysine + CO2 (R00451, EC 4.1.1.20). Catalysed by diaminopimelate decarboxylase: lysA (PLES_56721).
Vanillate <=> 3,4-Dihydroxybenzoate. Vanillate + Oxygen + NADH + H+ <=> 3,4-Dihydroxybenzoate + NAD+ + H2O + Formaldehyde (R05274, EC 1.14.13.82). Catalysed by vanillate monooxygenase: vanA (PLES_52901); vanillate monooxygenase ferredoxin subunit: vanB (PLES_52911).
L-Fuculose 1-phosphate <=> (S)-Lactaldehyde + Glycerone phosphate. L-Fuculose 1-phosphate <=> Glycerone phosphate + (S)-Lactaldehyde (R02262, EC 4.1.2.17). Catalysed by L-fuculose-phosphate aldolase: PLES_02211.
D-Fructose <=> D-Fructose 1-phosphate. Protein N(pi)-phospho-L-histidine + D-Fructose <=> Protein histidine + D-Fructose 1-phosphate (R03232, EC 2.7.1.202). Catalysed by fructose PTS system EIIBC or EIIC component: fruA (PLES_14731).
2-Carboxy-2,5-dihydro-5-oxofuran-2-acetate <=> 3-Carboxy-cis,cis-muconate (R03307, EC 5.5.1.2). Catalysed by 3-carboxy-cis,cis-muconate cycloisomerase: pcaB (PLES_02271).
2-Carboxy-2,5-dihydro-5-oxofuran-2-acetate <=> 2-Oxo-2,3-dihydrofuran-5-acetate. 2-Carboxy-2,5-dihydro-5-oxofuran-2-acetate <=> 2-Oxo-2,3-dihydrofuran-5-acetate + CO2 (R03470, EC 4.1.1.44). Catalysed by 4-carboxymuconolactone decarboxylase: pcaC (PLES_02291), PLES_48661.
Geranoyl-CoA <=> 3-(4-Methylpent-3-en-1-yl)pent-2-enedioyl-CoA. ATP + Geranoyl-CoA + HCO3- <=> ADP + Orthophosphate + 3-(4-Methylpent-3-en-1-yl)pent-2-enedioyl-CoA (R03494, EC 6.4.1.5). Catalysed by geranyl-CoA carboxylase alpha subunit: atuF (PLES_21731); geranyl-CoA carboxylase beta subunit: atuC (PLES_21761).
3-(4-Methylpent-3-en-1-yl)pent-2-enedioyl-CoA <=> 3-Hydroxy-3-(4-methylpent-3-en-1-yl)glutaryl-CoA. 3-Hydroxy-3-(4-methylpent-3-en-1-yl)glutaryl-CoA <=> 3-(4-Methylpent-3-en-1-yl)pent-2-enedioyl-CoA + H2O (R03493, EC 4.2.1.57). Catalysed by isohexenylglutaconyl-CoA hydratase: atuE (PLES_21741).
3-Hydroxy-3-(4-methylpent-3-en-1-yl)glutaryl-CoA <=> 7-Methyl-3-oxo-6-octenoyl-CoA. 3-Hydroxy-3-(4-methylpent-3-en-1-yl)glutaryl-CoA <=> 7-Methyl-3-oxo-6-octenoyl-CoA + Acetate (R08090, EC 4.1.3.4). Catalysed by hydroxymethylglutaryl-CoA lyase: liuE (PLES_33121).
7-Methyl-3-oxo-6-octenoyl-CoA <=> 5-Methylhex-4-enoyl-CoA + Acetyl-CoA. 7-Methyl-3-oxo-6-octenoyl-CoA + CoA <=> 5-Methylhex-4-enoyl-CoA + Acetyl-CoA (R08091, EC 2.3.1.16). Catalysed by acetyl-CoA acyltransferase: PLES_16061, foaB, PLES_21231.
(2E)-5-Methylhexa-2,4-dienoyl-CoA <=> 3-Hydroxy-5-methylhex-4-enoyl-CoA. (2E)-5-Methylhexa-2,4-dienoyl-CoA + H2O <=> 3-Hydroxy-5-methylhex-4-enoyl-CoA (R08093, EC 4.2.1.17). Catalysed by enoyl-CoA hydratase: PLES_14431, PLES_36971; 3-hydroxyacyl-CoA dehydrogenase / enoyl-CoA hydratase / 3-hydroxybutyryl-CoA epimerase: PLES_35921; 3-hydroxyacyl-CoA dehydrogenase / enoyl-CoA hydratase / 3-hydroxybutyryl-CoA epimerase / enoyl-CoA isomerase: faoA.
3-Hydroxy-5-methylhex-4-enoyl-CoA <=> 5-Methyl-3-oxo-4-hexenoyl-CoA. 3-Hydroxy-5-methylhex-4-enoyl-CoA + NAD+ <=> 5-Methyl-3-oxo-4-hexenoyl-CoA + NADH + H+ (R08094, EC 1.1.1.35). Catalysed by 3-hydroxyacyl-CoA dehydrogenase / enoyl-CoA hydratase / 3-hydroxybutyryl-CoA epimerase: PLES_35921; 3-hydroxyacyl-CoA dehydrogenase / enoyl-CoA hydratase / 3-hydroxybutyryl-CoA epimerase / enoyl-CoA isomerase: faoA.
5-Methyl-3-oxo-4-hexenoyl-CoA <=> 3-Methylcrotonyl-CoA. 5-Methyl-3-oxo-4-hexenoyl-CoA + CoA <=> 3-Methylcrotonyl-CoA + Acetyl-CoA (R08095, EC 2.3.1.16). Catalysed by acetyl-CoA acyltransferase: PLES_16061, foaB, PLES_21231.
4-Hydroxyphenylglyoxylate <=> 4-Hydroxybenzaldehyde. 4-Hydroxyphenylglyoxylate <=> 4-Hydroxybenzaldehyde + CO2 (R02672, EC 4.1.1.7). Catalysed by benzoylformate decarboxylase: mdlC (PLES_52871).
2-Aminoethylphosphonate <=> Phosphonoacetaldehyde. 2-Aminoethylphosphonate + Pyruvate <=> Phosphonoacetaldehyde + L-Alanine (R04152, EC 2.6.1.37). Catalysed by 2-aminoethylphosphonate-pyruvate transaminase: phnW (PLES_38721).
O-Phospho-L-serine <=> 3-Phosphonooxypyruvate. O-Phospho-L-serine + 2-Oxoglutarate <=> 3-Phosphonooxypyruvate + L-Glutamate (R04173, EC 2.6.1.52). Catalysed by phosphoserine aminotransferase: serC (PLES_19011).
2,3,4,5-Tetrahydrodipicolinate <=> (2S,4S)-4-Hydroxy-2,3,4,5-tetrahydrodipicolinate. 2,3,4,5-Tetrahydrodipicolinate + NAD+ + H2O <=> (2S,4S)-4-Hydroxy-2,3,4,5-tetrahydrodipicolinate + NADH + H+ (R04198, EC 1.17.1.8). Catalysed by 4-hydroxy-tetrahydrodipicolinate reductase: dapB (PLES_51441).
2,3,4,5-Tetrahydrodipicolinate <=> (2S,4S)-4-Hydroxy-2,3,4,5-tetrahydrodipicolinate. 2,3,4,5-Tetrahydrodipicolinate + NADP+ + H2O <=> (2S,4S)-4-Hydroxy-2,3,4,5-tetrahydrodipicolinate + NADPH + H+ (R04199, EC 1.17.1.8). Catalysed by 4-hydroxy-tetrahydrodipicolinate reductase: dapB.
3-Chloro-cis,cis-muconate <=> Protoanemonin. 3-Chloro-cis,cis-muconate <=> Protoanemonin + Hydrochloric acid + CO2 (R05390, EC 5.5.1.1). Catalysed by muconate cycloisomerase: catB.
Protoanemonin <=> cis-Acetylacrylate. Protoanemonin + H2O <=> cis-Acetylacrylate (R05510, EC 3.1.1.45). Catalysed by carboxymethylenebutenolidase: PLES_24221.
2,3,4,5-Tetrahydrodipicolinate <=> N-Succinyl-2-L-amino-6-oxoheptanedioate. Succinyl-CoA + 2,3,4,5-Tetrahydrodipicolinate + H2O <=> CoA + N-Succinyl-2-L-amino-6-oxoheptanedioate (R04365, EC 2.3.1.117). Catalysed by 2,3,4,5-tetrahydropyridine-2,6-dicarboxylate N-succinyltransferase: dapD (PLES_13181).
N-Succinyl-LL-2,6-diaminoheptanedioate <=> N-Succinyl-2-L-amino-6-oxoheptanedioate. N-Succinyl-LL-2,6-diaminoheptanedioate + 2-Oxoglutarate <=> N-Succinyl-2-L-amino-6-oxoheptanedioate + L-Glutamate (R04475, EC 2.6.1.17). Catalysed by acetylornithine/N-succinyldiaminopimelate aminotransferase: PLES_05271; N-succinyldiaminopimelate aminotransferase: PLES_13761.
cis-4-Carboxymethylenebut-2-en-4-olide <=> 2-Maleylacetate. cis-4-Carboxymethylenebut-2-en-4-olide + H2O <=> 2-Maleylacetate (R03893, EC 3.1.1.45). Catalysed by carboxymethylenebutenolidase: PLES_24221.
Ethanol <=> Acetaldehyde. Ethanol + 2 Ferricytochrome c <=> 2 Ferrocytochrome c + Acetaldehyde + 2 H+ (R05198, EC 1.1.2.8). Catalysed by alcohol dehydrogenase (cytochrome c): exaA (PLES_33401).
2-Chloroethanol <=> Chloroacetaldehyde. 2-Chloroethanol + 2 Ferricytochrome c <=> Chloroacetaldehyde + 2 Ferrocytochrome c + 2 H+ (R05285, EC 1.1.2.8). Catalysed by alcohol dehydrogenase (cytochrome c): exaA.
Chloroacetaldehyde <=> Chloroacetic acid. Chloroacetaldehyde + NAD+ + H2O <=> Chloroacetic acid + NADH + H+ (R05286, EC 1.2.1.3). Catalysed by aldehyde dehydrogenase (NAD+): PLES_52851.
Chloroacetic acid <=> Glycolate. Chloroacetic acid + H2O <=> Glycolate + Hydrochloric acid (R05287, EC 3.8.1.2, 3.8.1.3). Catalysed by 2-haloacid dehalogenase: PLES_45321; haloacetate dehalogenase: PLES_32351.
4-Methylmuconolactone <=> 3-Methyl-cis,cis-hexadienedioate (R05300, EC 5.5.1.1). Catalysed by muconate cycloisomerase: catB.
trans-3-Chloro-2-propene-1-ol <=> trans-3-Chloroallyl aldehyde. trans-3-Chloro-2-propene-1-ol + NAD+ <=> trans-3-Chloroallyl aldehyde + NADH + H+ (R05233, EC 1.1.1.1). Catalysed by S-(hydroxymethyl)glutathione dehydrogenase / alcohol dehydrogenase: adhC; alcohol dehydrogenase, propanol-preferring: adhA.
trans-3-Chloroallyl aldehyde <=> trans-3-Chloroacrylic acid. trans-3-Chloroallyl aldehyde + H2O <=> trans-3-Chloroacrylic acid + 2 H+ (R05237, EC 1.2.1.3). Catalysed by aldehyde dehydrogenase (NAD+): PLES_52851.
cis-3-Chloro-2-propene-1-ol <=> cis-3-Chloroallyl aldehyde. cis-3-Chloro-2-propene-1-ol + NAD+ <=> cis-3-Chloroallyl aldehyde + NADH + H+ (R05234, EC 1.1.1.1). Catalysed by S-(hydroxymethyl)glutathione dehydrogenase / alcohol dehydrogenase: adhC; alcohol dehydrogenase, propanol-preferring: adhA.
cis-3-Chloroallyl aldehyde <=> cis-3-Chloroacrylic acid. cis-3-Chloroallyl aldehyde + H2O <=> cis-3-Chloroacrylic acid + 2 H+ (R05238, EC 1.2.1.3). Catalysed by aldehyde dehydrogenase (NAD+): PLES_52851.
Phenylacetaldehyde <=> Phenylacetic acid. Phenylacetaldehyde + NAD+ + H2O <=> Phenylacetic acid + NADH + H+ (R02536, EC 1.2.1.39). Catalysed by phenylacetaldehyde dehydrogenase: PLES_09031.
Benzoylacetyl-CoA <=> Benzoyl-CoA. Benzoylacetyl-CoA + CoA <=> Benzoyl-CoA + Acetyl-CoA (R05506, EC 2.3.1.16). Catalysed by acetyl-CoA acyltransferase: PLES_16061, foaB, PLES_21231.
4-Chlorocatechol <=> 3-Chloro-cis,cis-muconate. 4-Chlorocatechol + Oxygen <=> 3-Chloro-cis,cis-muconate (R04258, EC 1.13.11.1). Catalysed by catechol 1,2-dioxygenase: catA.
cis-2-Chloro-4-carboxymethylenebut-2-en-1,4-olide <=> 2-Chloromaleylacetate. cis-2-Chloro-4-carboxymethylenebut-2-en-1,4-olide + H2O <=> 2-Chloromaleylacetate (R05511, EC 3.1.1.45). Catalysed by carboxymethylenebutenolidase: PLES_24221.
trans-4-Carboxymethylenebut-2-en-4-olide <=> 2-Maleylacetate. trans-4-Carboxymethylenebut-2-en-4-olide + H2O <=> 2-Maleylacetate (R06838, EC 3.1.1.45). Catalysed by carboxymethylenebutenolidase: PLES_24221.
(4S,7R)-4-Isopropenyl-7-methyl-2-oxo-oxepanone <=> (3S)-6-Hydroxy-3-isopropenyl-heptanoate. (4S,7R)-4-Isopropenyl-7-methyl-2-oxo-oxepanone + H2O <=> (3S)-6-Hydroxy-3-isopropenyl-heptanoate (R06392, EC 3.1.1.83). Catalysed by epsilon-lactone hydrolase: PLES_32231.
2,5-Dichloro-carboxymethylenebut-2-en-4-olide <=> 2,5-Dichloro-4-oxohex-2-enedioate. 2,5-Dichloro-carboxymethylenebut-2-en-4-olide + H2O <=> 2,5-Dichloro-4-oxohex-2-enedioate (R06835, EC 3.1.1.45). Catalysed by carboxymethylenebutenolidase: PLES_24221.
4-Hydroxyphenacyl alcohol <=> 4-Hydroxybenzoate. 4-Hydroxyphenacyl alcohol + Oxygen <=> 4-Hydroxybenzoate + Formate (R01305, EC 1.13.11.41). Catalysed by 2,4'-dihydroxyacetophenone dioxygenase: PLES_08781.
1-Hydroxymethylnaphthalene <=> 1-Naphthaldehyde. 1-Hydroxymethylnaphthalene + NAD+ <=> 1-Naphthaldehyde + NADH + H+ (R06917, EC 1.1.1.1). Catalysed by S-(hydroxymethyl)glutathione dehydrogenase / alcohol dehydrogenase: adhC; alcohol dehydrogenase, propanol-preferring: adhA.
(2-Naphthyl)methanol <=> 2-Naphthaldehyde. (2-Naphthyl)methanol + NAD+ <=> 2-Naphthaldehyde + NADH + H+ (R06927, EC 1.1.1.1). Catalysed by S-(hydroxymethyl)glutathione dehydrogenase / alcohol dehydrogenase: adhC; alcohol dehydrogenase, propanol-preferring: adhA.
2-Phenylacetamide <=> Phenylacetic acid. 2-Phenylacetamide + H2O <=> Phenylacetic acid + Ammonia (R02540, EC 3.5.1.4). Catalysed by amidase: PLES_07641, amiE, PLES_46261, PLES_47201.
alpha-Oxo-benzeneacetic acid <=> Benzaldehyde. alpha-Oxo-benzeneacetic acid <=> Benzaldehyde + CO2 (R01764, EC 4.1.1.7). Catalysed by benzoylformate decarboxylase: mdlC.
Thiobenzamide <=> Thiobenzamide S-oxide. Thiobenzamide + Oxygen + NADPH + H+ <=> Thiobenzamide S-oxide + NADP+ + H2O (R07836, EC 1.14.13.-). Catalysed by monooxygenase: PLES_30901, PLES_41011.
Thiobenzamide S-oxide <=> Thiobenzamide S,S-dioxide. Thiobenzamide S-oxide + NADPH + H+ + Oxygen <=> Thiobenzamide S,S-dioxide + NADP+ + H2O (R07837, EC 1.14.13.-). Catalysed by monooxygenase: PLES_30901, PLES_41011.
Benzamide <=> Benzoate. Benzamide + H2O <=> Benzoate + Ammonia (R05590, EC 3.5.1.4). Catalysed by amidase: PLES_07641, amiE, PLES_46261, PLES_47201.
Trinitrotoluene <=> 4-Hydroxylamino-2,6-dinitrotoluene. Trinitrotoluene + 2 NADPH + 2 H+ <=> 4-Hydroxylamino-2,6-dinitrotoluene + 2 NADP+ + H2O (R08014, EC 1.-.-.-). Catalysed by N-ethylmaleimide reductase: morB (PLES_21311), PLES_38471.
Trinitrotoluene <=> 4-Hydroxylamino-2,6-dinitrotoluene. Trinitrotoluene + 2 NADH + 2 H+ <=> 4-Hydroxylamino-2,6-dinitrotoluene + 2 NAD+ + H2O (R08017, EC 1.-.-.-). Catalysed by N-ethylmaleimide reductase: morB, PLES_38471.
Trinitrotoluene <=> 2-Hydroxylamino-4,6-dinitrotoluene. Trinitrotoluene + 2 NADH + 2 H+ <=> 2-Hydroxylamino-4,6-dinitrotoluene + 2 NAD+ + H2O (R08042, EC 1.-.-.-). Catalysed by N-ethylmaleimide reductase: morB, PLES_38471.
Links (R)-(+)-Citronellal and Citronellate. (R)-(+)-Citronellal + NAD+ + H2O <=> Citronellate + NADH + H+ (R08087, EC 1.2.1.-). Catalysed by citronellol/citronellal dehydrogenase: atuB (PLES_21771); citronellol/citronellal dehydrogenase: atuG (PLES_21721).
Citronellate <=> Citronellyl-CoA. Citronellate + CoA + ATP <=> Citronellyl-CoA + AMP + Diphosphate (R08088, EC 6.2.1.-). Catalysed by citronellyl-CoA synthetase: atuH (PLES_21711).
Citronellyl-CoA <=> Geranoyl-CoA. Citronellyl-CoA + Acceptor <=> Geranoyl-CoA + Reduced acceptor (R08089, EC 1.3.99.-). Catalysed by citronellyl-CoA dehydrogenase: atuD (PLES_21751).
Links (S)-(-)-Citronellal and Citronellate. (S)-(-)-Citronellal + NAD+ + H2O <=> Citronellate + NADH + H+ (R08096, EC 1.2.1.-). Catalysed by citronellol/citronellal dehydrogenase: atuB; citronellol/citronellal dehydrogenase: atuG.
2-Fluorobenzoate <=> 2-Fluorocyclohexadiene-cis,cis-1,2-diol-1-carboxylate. 2-Fluorobenzoate + NADH + H+ + Oxygen <=> 2-Fluorocyclohexadiene-cis,cis-1,2-diol-1-carboxylate + NAD+ (R08100, EC 1.14.12.10). Catalysed by benzoate/toluate 1,2-dioxygenase subunit alpha: xylX; benzoate/toluate 1,2-dioxygenase subunit beta: xylY; benzoate/toluate 1,2-dioxygenase reductase component: xylZ.
2-Fluorobenzoate <=> 6-Fluorocyclohexadiene-cis,cis-1,2-diol-1-carboxylate. 2-Fluorobenzoate + NADH + H+ + Oxygen <=> 6-Fluorocyclohexadiene-cis,cis-1,2-diol-1-carboxylate + NAD+ (R08101, EC 1.14.12.10). Catalysed by benzoate/toluate 1,2-dioxygenase subunit alpha: xylX; benzoate/toluate 1,2-dioxygenase subunit beta: xylY; benzoate/toluate 1,2-dioxygenase reductase component: xylZ.
3-Fluorocatechol <=> 2-Fluoro-cis,cis-muconate. 3-Fluorocatechol + Oxygen <=> 2-Fluoro-cis,cis-muconate (R08114, EC 1.13.11.1). Catalysed by catechol 1,2-dioxygenase: catA.
5-Fluoromuconolactone <=> 2-Maleylacetate. 5-Fluoromuconolactone + H2O <=> 2-Maleylacetate + Hydrofluoric acid (R08120, EC 3.1.1.45). Catalysed by carboxymethylenebutenolidase: PLES_24221.
4-Fluorocatechol <=> 3-Fluoro-cis,cis-muconate. 4-Fluorocatechol + Oxygen <=> 3-Fluoro-cis,cis-muconate (R08115, EC 1.13.11.1). Catalysed by catechol 1,2-dioxygenase: catA.
3-Fluoro-cis,cis-muconate <=> 4-Fluoromuconolactone (R08116, EC 5.5.1.1). Catalysed by muconate cycloisomerase: catB.
4-Fluoromuconolactone <=> 2-Maleylacetate. 4-Fluoromuconolactone + H2O <=> 2-Maleylacetate + Hydrofluoric acid (R08121, EC 3.1.1.45). Catalysed by carboxymethylenebutenolidase: PLES_24221.
3-Fluorobenzoate <=> 3-Fluorocyclohexadiene-cis,cis-1,2-diol-1-carboxylate. 3-Fluorobenzoate + NADH + Oxygen + H+ <=> 3-Fluorocyclohexadiene-cis,cis-1,2-diol-1-carboxylate + NAD+ (R08108, EC 1.14.12.10). Catalysed by benzoate/toluate 1,2-dioxygenase subunit alpha: xylX; benzoate/toluate 1,2-dioxygenase subunit beta: xylY; benzoate/toluate 1,2-dioxygenase reductase component: xylZ.
3-Fluorocyclohexadiene-cis,cis-1,2-diol-1-carboxylate <=> 3-Fluorocatechol. 3-Fluorocyclohexadiene-cis,cis-1,2-diol-1-carboxylate + NAD+ <=> 3-Fluorocatechol + NADH + CO2 + H+ (R08111, EC 1.3.1.25). Catalysed by dihydroxycyclohexadiene carboxylate dehydrogenase: xylL.
3-Fluorobenzoate <=> 5-Fluorocyclohexadiene-cis,cis-1,2-diol-1-carboxylate. 3-Fluorobenzoate + NADH + H+ + Oxygen <=> 5-Fluorocyclohexadiene-cis,cis-1,2-diol-1-carboxylate + NAD+ (R08109, EC 1.14.12.10). Catalysed by benzoate/toluate 1,2-dioxygenase subunit alpha: xylX; benzoate/toluate 1,2-dioxygenase subunit beta: xylY; benzoate/toluate 1,2-dioxygenase reductase component: xylZ.
5-Fluorocyclohexadiene-cis,cis-1,2-diol-1-carboxylate <=> 4-Fluorocatechol. 5-Fluorocyclohexadiene-cis,cis-1,2-diol-1-carboxylate + NAD+ <=> 4-Fluorocatechol + NADH + CO2 + H+ (R08112, EC 1.3.1.25). Catalysed by dihydroxycyclohexadiene carboxylate dehydrogenase: xylL.
4-Fluorobenzoate <=> 4-Fluorocyclohexadiene-cis,cis-1,2-diol-1-carboxylate. 4-Fluorobenzoate + NADH + H+ + Oxygen <=> 4-Fluorocyclohexadiene-cis,cis-1,2-diol-1-carboxylate + NAD+ (R08110, EC 1.14.12.10). Catalysed by benzoate/toluate 1,2-dioxygenase subunit alpha: xylX; benzoate/toluate 1,2-dioxygenase subunit beta: xylY; benzoate/toluate 1,2-dioxygenase reductase component: xylZ.
4-Fluorocyclohexadiene-cis,cis-1,2-diol-1-carboxylate <=> 4-Fluorocatechol. 4-Fluorocyclohexadiene-cis,cis-1,2-diol-1-carboxylate + NAD+ <=> 4-Fluorocatechol + NADH + CO2 + H+ (R08113, EC 1.3.1.25). Catalysed by dihydroxycyclohexadiene carboxylate dehydrogenase: xylL.
Tetrachlorocatechol <=> Tetrachloro-cis,cis-muconate. Tetrachlorocatechol + Oxygen <=> Tetrachloro-cis,cis-muconate (R09134, EC 1.13.11.1). Catalysed by catechol 1,2-dioxygenase: catA.
2,3,5-Trichlorodienelactone <=> 2,3,5-Trichloromaleylacetate. 2,3,5-Trichlorodienelactone + H2O <=> 2,3,5-Trichloromaleylacetate (R09136, EC 3.1.1.45). Catalysed by carboxymethylenebutenolidase: PLES_24221.
3-Chloro-2-methyldienelactone <=> 3-Chloro-2-methylmaleylacetate. 3-Chloro-2-methyldienelactone + H2O <=> 3-Chloro-2-methylmaleylacetate (R09220, EC 3.1.1.45). Catalysed by carboxymethylenebutenolidase: PLES_24221.
2-Chloro-5-methyl-cis-dienelactone <=> 2-Chloro-5-methylmaleylacetate. 2-Chloro-5-methyl-cis-dienelactone + H2O <=> 2-Chloro-5-methylmaleylacetate (R09222, EC 3.1.1.45). Catalysed by carboxymethylenebutenolidase: PLES_24221.
Ethanol <=> Acetaldehyde. Ethanol + Ubiquinone <=> Acetaldehyde + Ubiquinol (R09479, EC 1.1.5.5). Catalysed by alcohol dehydrogenase (quinone), cytochrome c subunit: PLES_30381.
(R)-Lactate <=> Methylglyoxal. (R)-Lactate <=> Methylglyoxal + H2O (R09796, EC 4.2.1.130). Catalysed by D-lactate dehydratase / protein deglycase: PLES_41841.
Links beta-Citronellol and (R)-(+)-Citronellal. beta-Citronellol + NAD+ <=> (R)-(+)-Citronellal + NADH + H+ (R10125, EC 1.1.1.-). Catalysed by citronellol/citronellal dehydrogenase: atuB; citronellol/citronellal dehydrogenase: atuG.
Links (-)-Citronellol and (S)-(-)-Citronellal. (-)-Citronellol + NAD+ <=> (S)-(-)-Citronellal + NADH + H+ (R10126, EC 1.1.1.-). Catalysed by citronellol/citronellal dehydrogenase: atuB; citronellol/citronellal dehydrogenase: atuG.
Methanesulfonic acid <=> Sulfite. Methanesulfonic acid + Reduced FMN + Oxygen <=> FMN + Sulfite + H2O + Formaldehyde (R10206, EC 1.14.14.34, 1.14.14.5). Catalysed by FMN reductase: PLES_16141, msuE (PLES_29461); alkanesulfonate monooxygenase: ssuD (PLES_16161), PLES_25701, PLES_25721, msuD (PLES_29471).
3,24-Dioxocholest-4-en-26-oyl-CoA <=> 3-Oxochol-4-en-24-oyl-CoA. 3,24-Dioxocholest-4-en-26-oyl-CoA + CoA <=> 3-Oxochol-4-en-24-oyl-CoA + Propanoyl-CoA (R13467, EC 2.3.1.16). Catalysed by acetyl-CoA acyltransferase: PLES_16061, foaB, PLES_21231.
3,22-Dioxochol-4-en-24-oyl-CoA <=> 3-Oxopregnene-20-carboxyl-CoA. 3,22-Dioxochol-4-en-24-oyl-CoA + CoA <=> 3-Oxopregnene-20-carboxyl-CoA + Acetyl-CoA (R13471, EC 2.3.1.16). Catalysed by acetyl-CoA acyltransferase: PLES_16061, foaB, PLES_21231.
3-[(3aS,4S,5R,7aS)-5-Hydroxy-7a-methyl-1-oxooctahydro-1H-inden-4-yl]-3-oxopropanoyl-CoA <=> (3aS,4S,5R,7aS)-5-Hydroxy-7a-methyl-1-oxooctahydro-1H-indene-4-carboxyl-CoA + Acetyl-CoA. 3-[(3aS,4S,5R,7aS)-5-Hydroxy-7a-methyl-1-oxooctahydro-1H-inden-4-yl]-3-oxopropanoyl-CoA + CoA <=> (3aS,4S,5R,7aS)-5-Hydroxy-7a-methyl-1-oxooctahydro-1H-indene-4-carboxyl-CoA + Acetyl-CoA (R13479, EC 2.3.1.16). Catalysed by acetyl-CoA acyltransferase: PLES_16061, foaB, PLES_21231.
9-Carboxy-6-methyl-3,7-dioxononanoyl-CoA <=> 7-Carboxy-4-methyl-5-oxoheptanoyl-CoA. 9-Carboxy-6-methyl-3,7-dioxononanoyl-CoA + CoA <=> 7-Carboxy-4-methyl-5-oxoheptanoyl-CoA + Acetyl-CoA (R13483, EC 2.3.1.16). Catalysed by acetyl-CoA acyltransferase: PLES_16061, foaB, PLES_21231.
Guanidine <=> Carboxyguanidine. ATP + Guanidine + HCO3- <=> ADP + Orthophosphate + Carboxyguanidine (R13626, EC 6.3.4.26). Catalysed by urea/guanidine carboxylase: PLES_04911.

[Other genes on the map]
PLES_41331: hypothetical [K01796; EC 5.1.99.4]
fdx2 (PLES_11651): ferredoxin [2Fe-2S] [K04755]
fdx (PLES_26131): [2Fe-2S] ferredoxin [K04755]
PLES_10211: possible Coenzyme F420-dependent N5,N10-methylene tetrahydromethanopterin reductase [K17228; EC 1.14.14.35]

[Modules complete in this genome]
Pentose phosphate pathway, non-oxidative phase, fructose-6P => ribose-5P (M00007)
Entner-Doudoroff pathway, glucose-6P => glyceraldehyde-3P + pyruvate (M00008)
Assimilatory sulfate reduction, sulfate => H2S (M00176)
Denitrification, nitrate => nitrogen (M00529)
Homoprotocatechuate degradation, homoprotocatechuate => 2-oxohept-3-enedioate (M00533)
Assimilatory nitrate reduction, nitrate => ammonia (M00531)
Benzoate degradation, benzoate => catechol / methylbenzoate => methylcatechol (M00551)
Anthranilate degradation, anthranilate => catechol (M00637)
Catechol ortho-cleavage, catechol => 3-oxoadipate (M00568)
Phosphate acetyltransferase-acetate kinase pathway, acetyl-CoA => acetate (M00579)
Methylcitrate cycle (M00982)

[Related pathways]
Glycolysis / Gluconeogenesis; Citrate cycle (TCA cycle); Pentose phosphate pathway; Fructose and mannose metabolism; Ascorbate and aldarate metabolism; Purine metabolism; Glycine, serine and threonine metabolism; Lysine biosynthesis; Lysine degradation; Tyrosine metabolism; Phenylalanine metabolism; Chlorocyclohexane and chlorobenzene degradation; Benzoate degradation; Fluorobenzoate degradation; Phosphonate and phosphinate metabolism; Inositol phosphate metabolism; Pyruvate metabolism; Xylene degradation; Toluene degradation; Chloroalkane and chloroalkene degradation; Naphthalene degradation; Aminobenzoate degradation; Glyoxylate and dicarboxylate metabolism; Nitrotoluene degradation; Styrene degradation; Methane metabolism; Vitamin B6 metabolism; Nicotinate and nicotinamide metabolism; Atrazine degradation; Limonene degradation; Pinene, camphor and geraniol degradation; Nitrogen metabolism; Sulfur metabolism; Caprolactam degradation
